Path2Models BMID000000140768: Steroid degradation
Organism: Streptomyces griseus subsp. griseus (strain JCM 4626 / NBRC 13350)
3 reactions and 4 genes.
The model assigns no subsystems; reactions are grouped by the KEGG pathway of their KEGG reaction, so a group may be only a fragment of its pathway. Arrows are two-way because the pipeline did not curate directions.

1. cholest-4-en-3-one,NADH:oxygen oxidoreductase (26-hydroxylating), EC 1.14.13.141
   H2O + 3-oxocholest-4-en-26-ol + NAD(+) ⇌ H(+) + NADH(2-) + dioxygen + cholest-4-en-3-one  (intracellular)
   Genes: SGR_5169
   KEGG R09859

2. Cholesterol:oxygen oxidoreductase, EC 1.1.3.6
   cholesterol + dioxygen ⇌ hydrogen peroxide + cholest-4-en-3-one  (intracellular)
   Genes: SGR_2748 or SGR_477
   KEGG R01459

3. 5-androstene-3,17-dione delta5-delta4-isomerase, EC 5.3.3.1
   androstenedione ⇌ 5-androstene-3,17-dione  (intracellular)
   Genes: SGR_6072
   KEGG R09955